model (cdalldorf/coralme): Valine, leucine, and isoleucine metabolism
Organism: an organism or community that the file does not name
18 reactions and 23 genes.
The model file names no subsystems; reactions are grouped by the subsystem or pathway that their identifiers have in BiGG, VMH, KEGG or MetaCyc, so a group may be only a fragment of its pathway.

reaction | equation | compartment | EC | gene rule | PMID
3HBCOAHL: 3-hydroxyisobutyryl-CoA hydrolase | (S)-3-Hydroxyisobutyryl-CoA + H2O => 3-Hydroxy-2-methylpropanoate + CoA + H+ | cytosol | 3.1.2.4 | - | -
HIBDkt: 3-hydroxyisobutyrate dehydrogenase | 3-Hydroxy-2-methylpropanoate + NAD+ => H+ + (S)-Methylmalonate semialdehyde + NADH | cytosol | 1.1.1.35, 1.1.1.31, 1.1.1.387 | G_PA14_18140 or G_PA14_54670 or G_PA14_36270 | -
ACLS: Acetolactate synthase | H+ + 2 Pyruvate => (S)-2-Acetolactate + CO2 | cytosol | 2.2.1.6 | G_PA14_09820 or G_PA14_38200 or (G_PA14_62150 and G_PA14_62160) | -
KARA1: Ketol-acid reductoisomerase (2,3-dihydroxy-3-methylbutanoate) | (R)-2,3-Dihydroxy-3-methylbutanoate + NADP+ <=> (S)-2-Acetolactate + H+ + NADPH | cytosol | 1.1.1.383, 1.1.1.86 | G_PA14_62130 | -
ACOADH2: Acyl CoA dehydrogenase  isobutyryl CoA | 2 Isobutyryl-CoA + O2 => 2 2-Methylprop-2-enoyl-CoA + 2 H2O | cytosol | 1.3.99.2 | G_PA14_30500 or G_PA14_54630 or G_PA14_31540 | -
DHAD1: Dihydroxy-acid dehydratase (2,3-dihydroxy-3-methylbutanoate) | (R)-2,3-Dihydroxy-3-methylbutanoate => 3-Methyl-2-oxobutanoate + H2O | cytosol | 4.2.1.9 | G_PA14_04630 | -
IPPS: 2-isopropylmalate synthase | 3-Methyl-2-oxobutanoate + Acetyl-CoA + H2O => 3-Carboxy-3-hydroxy-4-methylpentanoate + CoA + H+ | cytosol | 2.3.3.13 | G_PA14_15030 or G_PA14_48570 | -
IPPMIb: 2-isopropylmalate hydratase | 2-Isopropylmaleate + H2O <=> 3-Carboxy-3-hydroxy-4-methylpentanoate | cytosol | 4.2.1.33, 4.2.1.35 | G_PA14_23750 and G_PA14_23760 | -
VALTA: Valine transaminase | 2-Oxoglutarate + L-Valine <=> 3-Methyl-2-oxobutanoate + L-Glutamate | cytosol | 2.6.1.42, 2.6.1.6 | G_PA14_66260 | -
ILETA: Isoleucine transaminase | 2-Oxoglutarate + L-Isoleucine <=> (S)-3-Methyl-2-oxopentanoate + L-Glutamate | cytosol | 2.6.1.42 | G_PA14_66260 | -
LEUTAi: Leucine transaminase (irreversible) | 4-Methyl-2-oxopentanoate + L-Glutamate => 2-Oxoglutarate + L-Leucine | cytosol | 2.6.1.42, 2.6.1.6, 2.6.1.67 | G_PA14_66260 | -
IPMD: 3-isopropylmalate dehydrogenase | 3-Carboxy-2-hydroxy-4-methylpentanoate + NAD+ => 3-Carboxy-4-methyl-2-oxopentanoate + H+ + NADH | cytosol | 1.1.1.85 | G_PA14_23790 | -
OMCDC: 2-Oxo-4-methyl-3-carboxypentanoate decarboxylation | 3-Carboxy-4-methyl-2-oxopentanoate + H+ => 4-Methyl-2-oxopentanoate + CO2 | cytosol | 1.1.1.85 | PA_s0001 | -
IPPMIa: 3-isopropylmalate dehydratase | 3-Carboxy-2-hydroxy-4-methylpentanoate <=> 2-Isopropylmaleate + H2O | cytosol | 4.2.1.33, 4.2.1.35 | G_PA14_23750 and G_PA14_23760 | -
THRD_L: L-threonine deaminase | L-Threonine => 2-Oxobutanoate + Ammonium | cytosol | 4.3.1.19 | G_PA14_04320 or G_PA14_29410 or G_PA14_47100 or G_PA14_53260 | -
ACHBS: 2-aceto-2-hydroxybutanoate synthase | 2-Oxobutanoate + H+ + Pyruvate => (S)-2-Aceto-2-hydroxybutanoate + CO2 | cytosol | 2.2.1.6 | G_PA14_09820 or G_PA14_38200 or (G_PA14_62150 and G_PA14_62160) | -
KARA2: Ketol-acid reductoisomerase (2-Acetolactate) | (S)-2-Aceto-2-hydroxybutanoate + H+ + NADPH <=> (R)-2,3-Dihydroxy-3-methylpentanoate + NADP+ | cytosol | 1.1.1.86 | G_PA14_62130 | -
DHAD2: Dihydroxy-acid dehydratase (2,3-dihydroxy-3-methylpentanoate) | (R)-2,3-Dihydroxy-3-methylpentanoate => (S)-3-Methyl-2-oxopentanoate + H2O | cytosol | 4.2.1.9, 4.2.1.96 | G_PA14_04630 | -

Genes: G_PA14_09820, G_PA14_38200, G_PA14_62150, G_PA14_62160, G_PA14_30500, G_PA14_54630, G_PA14_31540, G_PA14_04630, G_PA14_18140, G_PA14_54670, G_PA14_36270, G_PA14_66260, G_PA14_23790, G_PA14_23750, G_PA14_23760, G_PA14_15030, G_PA14_48570, G_PA14_62130, PA_s0001, G_PA14_04320, G_PA14_29410, G_PA14_47100, G_PA14_53260